De Novo Triacylglycerol Biosynthesis TG(18:1(9Z)/18:1(9Z)/22:1(13Z)) (SMP0016079, PW016954)

Organism: Homo sapiens
Category: Metabolic

Summary
A triglyceride (TG, triacylglycerol, TAG, or triacylglyceride) is an ester derived from glycerol and three fatty acids. Triglycerides are the main constituents of body fat in humans and other animals, as well as vegetable fat. They are also present in the blood to enable the bidirectional transference of adipose fat and blood glucose from the liver, and are a major component of human skin oils. (Wikipedia) De novo biosynthesis of triglycerides is also known as the phosphatidic acid pathway, and it is mainly associated with the liver and adipose tissue. All membrane-localized enzymes are coloured dark green in the image. First, dihydroxyacetone phosphate (or glycerone phosphate) from glycolysis is used by the cytosolic enzyme glycerol-3-phosphate dehydrogenase [NAD(+)] to synthesize sn-glycerol 3-phosphate. Second, the mitochondrial outer membrane enzyme glycerol-3-phosphate acyltransferase esterifies an acyl-group to the sn-1 position of sn-glycerol 3-phosphate to form 1-acyl-sn-glycerol 3-phosphate (lysophosphatidic acid or LPA). The next three steps are localized to the endoplasmic reticulum membrane. The enzyme 1-acyl-sn-glycerol-3-phosphate acyltransferase converts LPA into phosphatidic acid (1,2-diacyl-sn-glycerol 3-phosphate) by esterifying an acyl-group to the sn-2 position of the glycerol backbone. Next, magnesium-dependent phosphatidate phosphatase catalyzes the conversion of phosphatidic acid into diacylglycerol. Last, the enzyme diacylglycerol O-acyltransferase synthesizes triacylglycerol from diacylglycerol and a fatty acyl-CoA.

Proteins
Glycerol-3-phosphate acyltransferase 1, mitochondrial (GPAM, Q9HCL2); Glycerol-3-phosphate dehydrogenase [NAD(+)], cytoplasmic (GPD1, P21695); 1-acyl-sn-glycerol-3-phosphate acyltransferase alpha (AGPAT1, Q99943); Diacylglycerol O-acyltransferase 1 (DGAT1, O75907); Phosphatidate phosphatase LPIN1 (LPIN1, Q14693)

Metabolites
Coenzyme A; DG(18:1(9Z)/18:1(9Z)/0:0); Dihydroxyacetone phosphate; Erucoyl-CoA; Glycerol 3-phosphate; Hydrogen Ion; LPA(18:1(9Z)/0:0); NAD; NADH; Oleoyl-CoA; PA(18:1(9Z)/18:1(9Z)); Phosphate; TG(18:1(9Z)/18:1(9Z)/22:1(13Z))[iso3]; Water

Steps
1. NADH + Dihydroxyacetone phosphate + Hydrogen Ion => NAD + Glycerol 3-phosphate; enzyme: Glycerol-3-phosphate dehydrogenase [NAD(+)], cytoplasmic (GPD1)
2. Oleoyl-CoA + Glycerol 3-phosphate => Coenzyme A + LPA(18:1(9Z)/0:0); enzyme: Glycerol-3-phosphate acyltransferase 1, mitochondrial (GPAM)
3. LPA(18:1(9Z)/0:0) + Oleoyl-CoA => Coenzyme A + PA(18:1(9Z)/18:1(9Z)); enzyme: 1-acyl-sn-glycerol-3-phosphate acyltransferase alpha (AGPAT1)
4. Water + PA(18:1(9Z)/18:1(9Z)) => DG(18:1(9Z)/18:1(9Z)/0:0) + Phosphate; enzyme: Phosphatidate phosphatase LPIN1 (LPIN1)
5. DG(18:1(9Z)/18:1(9Z)/0:0) + Erucoyl-CoA => Coenzyme A + TG(18:1(9Z)/18:1(9Z)/22:1(13Z))[iso3]; enzyme: Diacylglycerol O-acyltransferase 1 (DGAT1)

Linked pathways
Glycolysis via Dihydroxyacetone phosphate

References
PMID 18238778, PMID 21873652, PMID 16214399, PMID 8944226, PMID 24549054, PMID 7772607, PMID 14702039, PMID 17974005